One subsystem of 521393.3 (emmamglass/ProbioticsAndWomensHealth), a genome-scale metabolic model of Actinomyces timonensis DSM 23838: 16 reactions and 9 genes.
The model file names no subsystems; reactions are grouped by the subsystem or pathway that their identifiers have in BiGG, VMH, KEGG or MetaCyc, so a group may be only a fragment of its pathway.
Gene identifiers with a prefix, such as actp:B6G06_02610, appear to be sequence matches in KEGG and can belong to other species.

1. (R)-2,3-Dihydroxy-3-methylbutanoate:NADP+ oxidoreductase, EC 1.1.1.86
   NADP + 2,3-Dihydroxy-isovalerate <-> NADPH + H+ + 2-Oxo-3-hydroxyisovalerate  (cytosol)
   Genes: actp:B6G06_02610

2. (S)-2-Acetolactate methylmutase, EC 1.1.1.86, 5.4.99.3
   (2S)-2-hydroxy-2-methyl-3-oxobutanoate <-> 2-Oxo-3-hydroxyisovalerate  (cytosol)
   Genes: actp:B6G06_02610

3. (R)-2,3-Dihydroxy-3-methylpentanoate:NADP+ oxidoreductase, EC 1.1.1.86
   2,3-Dihydroxy-3-methylvalerate + NADP <-> NADPH + H+ + (R)-3-Hydroxy-3-methyl-2-oxopentanoate  (cytosol)
   Genes: actp:B6G06_02610

4. (S)-2-Aceto-2-hydroxybutanoate:NADP+ oxidoreductase (isomerizing), EC 1.1.1.86, 5.4.99.3
   2-Aceto-2-hydroxybutanoate <-> (R)-3-Hydroxy-3-methyl-2-oxopentanoate  (cytosol)
   Genes: actp:B6G06_02610

5. (R)-2-Methylmalate Hydro-Lyase, EC 4.2.1.35
   D-Citramalate <-> H2O + Citraconate  (cytosol)
   Genes: actp:B6G06_03185 or actp:B6G06_03190

6. 2-methylmaleate hydratase
   Citraconate + H2O <-> D-erythro-3-Methylmalate  (cytosol)
   Genes: actp:B6G06_03185 or actp:B6G06_03190

7. (2R,3S)-3-methylmalate:NAD+ oxidoreductase, EC 1.1.1.85
   NAD + D-erythro-3-Methylmalate -> NADH + CO2 + 2-Oxobutyrate  (cytosol)
   Genes: actc:CHIBA101_1706

8. Acetolactate Synthase, EC 2.2.1.6
   Pyruvate + H+ + 2-Oxobutyrate <-> CO2 + 2-Aceto-2-hydroxybutanoate  (cytosol)
   Genes: actc:CHIBA101_1709 or actc:CHIBA101_1708

9. Isopropylmalate Isomerase, EC 4.2.1.33
   3-Isopropylmalate <-> H2O + 2-Isopropylmaleate  (cytosol)
   Genes: actp:B6G06_03185 or actp:B6G06_03190

10. Isopropylmalate Isomerase, EC 4.2.1.33
   2-Isopropylmalate <-> 2-Isopropylmaleate + H2O  (cytosol)
   Genes: actp:B6G06_03185 or actp:B6G06_03190

11. Dihydroxy-Acid Dehydratase, EC 4.2.1.9
   2,3-Dihydroxy-3-methylvalerate -> 3MOP + H2O  (cytosol)
   Genes: actc:CHIBA101_2123

12. (S)-2-acetolactate pyruvate-lyase (carboxylating), EC 2.2.1.6, 4.1.3.18
   2 Pyruvate + H+ -> CO2 + (2S)-2-hydroxy-2-methyl-3-oxobutanoate  (cytosol)
   Genes: actc:CHIBA101_1709 or actc:CHIBA101_1708

13. (R)-2,3-Dihydroxy-3-methylbutanoate:NADP+ oxidoreductase (isomerizing), EC 1.1.1.86
   (2S)-2-hydroxy-2-methyl-3-oxobutanoate + NADPH + H+ <-> (2R)-2,3-dihydroxy-3-methylbutanoate + NADP  (cytosol)
   Genes: actp:B6G06_02610

14. (R)-2,3-Dihydroxy-3-methylbutanoate hydro-lyase, EC 4.2.1.9
   (2R)-2,3-dihydroxy-3-methylbutanoate -> 3-Methyl-2-oxobutanoate + H2O  (cytosol)
   Genes: actc:CHIBA101_2123

15. 2-Isopropylmalate Synthase, EC 2.3.3.13, 4.1.3.12
   H2O + Acetyl-CoA + 3-Methyl-2-oxobutanoate -> CoA + H+ + 2-Isopropylmalate  (cytosol)
   Genes: actp:B6G06_02705 or actp:B6G06_05325

16. (2R,3S)-3-isopropylmalate:NAD+ oxidoreductase, EC 1.1.1.85
   NAD + 3-Isopropylmalate <-> 2-isopropyl-3-oxosuccinate + NADH + H+  (cytosol)
   Genes: actc:CHIBA101_1706

Subsystem: Valine, leucine and isoleucine biosynthesis